# Biosynthesis of amino acids - Ferruginibacter albus
KEGG pathway fei01230
Organism: Ferruginibacter albus (Prokaryotes > Bacteria > Bacteroidota > Ferruginibacter)
Derived from the reference map by orthology, which does not show that the pathway is active here.
Class: Pathway map

This map presents a modular architecture of the biosynthesis pathways of twenty amino acids, which may be viewed as consisting of the core part and its extensions. The core part is the KEGG module for conversion of three-carbon compounds from glyceraldehyde-3P to pyruvate, together with the pathways around serine and glycine. This KEGG module is the most conserved one in the KEGG MODULE database and is found in almost all the completely sequenced genomes. The extensions are the pathways containing the reaction modules RM001, RM033, RM032, and RM002 for biosynthesis of branched-chain amino acids (left) and basic amino acids (bottom), and the pathways for biosynthesis of histidine and aromatic amino acids (top right). It is interesting to note that the so-called essential amino acids that cannot be synthesized in human and other organisms generally appear in these extensions. Furthermore, the bottom extension of basic amino acids appears to be most divergent containing multiple pathways for lysine biosynthesis and multiple gene sets for arginine biosynthesis.

## Valine/isoleucine biosynthesis, pyruvate => valine / 2-oxobutanoate => isoleucine (module M00019, complete in this genome)
1) Pyruvate => (S)-2-Acetolactate. (S)-2-Acetolactate + CO2 <=> 2 Pyruvate (R00226, EC 2.2.1.6). Catalysed by acetolactate synthase I/II/III large subunit: ilvB (K9M53_04835); acetolactate synthase I/III small subunit: ilvN (K9M53_04845).
2) (S)-2-Acetolactate <=> 3-Hydroxy-3-methyl-2-oxobutanoic acid (R05071, EC 1.1.1.86). Catalysed by ketol-acid reductoisomerase: ilvC (K9M53_04855).
3) 3-Hydroxy-3-methyl-2-oxobutanoic acid => (R)-2,3-Dihydroxy-3-methylbutanoate. (R)-2,3-Dihydroxy-3-methylbutanoate + NADP+ <=> 3-Hydroxy-3-methyl-2-oxobutanoic acid + NADPH + H+ (R04440, EC 1.1.1.86). Catalysed by ketol-acid reductoisomerase: ilvC.
* Alternative to steps 2-3: (S)-2-Acetolactate => (R)-2,3-Dihydroxy-3-methylbutanoate. (R)-2,3-Dihydroxy-3-methylbutanoate + NADP+ <=> (S)-2-Acetolactate + NADPH + H+ (R04439, EC 1.1.1.86). Catalysed by ketol-acid reductoisomerase: ilvC.
4) (R)-2,3-Dihydroxy-3-methylbutanoate => 3-Methyl-2-oxobutanoic acid. (R)-2,3-Dihydroxy-3-methylbutanoate <=> 3-Methyl-2-oxobutanoic acid + H2O (R04441, EC 4.2.1.9). Catalysed by dihydroxy-acid dehydratase: ilvD (K9M53_04820).
5) 3-Methyl-2-oxobutanoic acid <=> L-Valine. L-Valine + 2-Oxoglutarate <=> 3-Methyl-2-oxobutanoic acid + L-Glutamate (R01214, EC 2.6.1.42). Catalysed by branched-chain amino acid aminotransferase: K9M53_02620, pabC (K9M53_09035).
6) New starting compound: 2-Oxobutanoate => (S)-2-Aceto-2-hydroxybutanoate. Pyruvate + 2-Oxobutanoate <=> (S)-2-Aceto-2-hydroxybutanoate + CO2 (R08648, EC 2.2.1.6). Catalysed by acetolactate synthase I/II/III large subunit: ilvB; acetolactate synthase I/III small subunit: ilvN.
7) (S)-2-Aceto-2-hydroxybutanoate <=> (R)-3-Hydroxy-3-methyl-2-oxopentanoate (R05069, EC 1.1.1.86). Catalysed by ketol-acid reductoisomerase: ilvC.
8) (R)-3-Hydroxy-3-methyl-2-oxopentanoate => (R)-2,3-Dihydroxy-3-methylpentanoate. (R)-2,3-Dihydroxy-3-methylpentanoate + NADP+ <=> (R)-3-Hydroxy-3-methyl-2-oxopentanoate + NADPH + H+ (R05068, EC 1.1.1.86). Catalysed by ketol-acid reductoisomerase: ilvC.
9) (R)-2,3-Dihydroxy-3-methylpentanoate => (S)-3-Methyl-2-oxopentanoic acid. (R)-2,3-Dihydroxy-3-methylpentanoate <=> (S)-3-Methyl-2-oxopentanoic acid + H2O (R05070, EC 4.2.1.9). Catalysed by dihydroxy-acid dehydratase: ilvD.
10) (S)-3-Methyl-2-oxopentanoic acid <=> L-Isoleucine. L-Isoleucine + 2-Oxoglutarate <=> (S)-3-Methyl-2-oxopentanoic acid + L-Glutamate (R02199, EC 2.6.1.42). Catalysed by branched-chain amino acid aminotransferase: K9M53_02620, pabC.

## Lysine biosynthesis, DAP aminotransferase pathway, aspartate => lysine (module M00527, complete in this genome)
1) L-Aspartate => 4-Phospho-L-aspartate. ATP + L-Aspartate <=> ADP + 4-Phospho-L-aspartate (R00480, EC 2.7.2.4). Catalysed by aspartate kinase: K9M53_02080, K9M53_12360; bifunctional aspartokinase / homoserine dehydrogenase 1: thrA (K9M53_04900).
2) 4-Phospho-L-aspartate => L-Aspartate 4-semialdehyde. L-Aspartate 4-semialdehyde + Orthophosphate + NADP+ <=> 4-Phospho-L-aspartate + NADPH + H+ (R02291, EC 1.2.1.11). Catalysed by aspartate-semialdehyde dehydrogenase: K9M53_01110.
3) L-Aspartate 4-semialdehyde => (2S,4S)-4-Hydroxy-2,3,4,5-tetrahydrodipicolinate. L-Aspartate 4-semialdehyde + Pyruvate <=> (2S,4S)-4-Hydroxy-2,3,4,5-tetrahydrodipicolinate + H2O (R10147, EC 4.3.3.7). Catalysed by 4-hydroxy-tetrahydrodipicolinate synthase: dapA (K9M53_09405).
4) (2S,4S)-4-Hydroxy-2,3,4,5-tetrahydrodipicolinate => 2,3,4,5-Tetrahydrodipicolinate. 2,3,4,5-Tetrahydrodipicolinate + NAD+ + H2O <=> (2S,4S)-4-Hydroxy-2,3,4,5-tetrahydrodipicolinate + NADH + H+ (R04198, EC 1.17.1.8). Catalysed by 4-hydroxy-tetrahydrodipicolinate reductase: dapB (K9M53_03805). Alternatively: 2,3,4,5-Tetrahydrodipicolinate + NADP+ + H2O <=> (2S,4S)-4-Hydroxy-2,3,4,5-tetrahydrodipicolinate + NADPH + H+ (R04199, EC 1.17.1.8). Catalysed by 4-hydroxy-tetrahydrodipicolinate reductase: dapB.
5) 2,3,4,5-Tetrahydrodipicolinate => LL-2,6-Diaminoheptanedioate. LL-2,6-Diaminoheptanedioate + 2-Oxoglutarate <=> 2,3,4,5-Tetrahydrodipicolinate + L-Glutamate + H2O (R07613, EC 2.6.1.83). Catalysed by LL-diaminopimelate aminotransferase: K9M53_07485.
6) LL-2,6-Diaminoheptanedioate <=> meso-2,6-Diaminoheptanedioate (R02735, EC 5.1.1.7). Catalysed by diaminopimelate epimerase: dapF (K9M53_08975).
7) meso-2,6-Diaminoheptanedioate => L-Lysine. meso-2,6-Diaminoheptanedioate <=> L-Lysine + CO2 (R00451, EC 4.1.1.20). Catalysed by diaminopimelate decarboxylase: lysA (K9M53_12575).

## Histidine biosynthesis, PRPP => histidine (module M00026, complete in this genome)
1) 5-Phospho-alpha-D-ribose 1-diphosphate => 1-(5-Phospho-D-ribosyl)-ATP. 1-(5-Phospho-D-ribosyl)-ATP + Diphosphate <=> ATP + 5-Phospho-alpha-D-ribose 1-diphosphate (R01071, EC 2.4.2.17). Catalysed by ATP phosphoribosyltransferase: hisG (K9M53_11200).
2) 1-(5-Phospho-D-ribosyl)-ATP => Phosphoribosyl-AMP. 1-(5-Phospho-D-ribosyl)-ATP + H2O <=> Phosphoribosyl-AMP + Diphosphate (R04035, EC 3.6.1.31). Catalysed by phosphoribosyl-AMP cyclohydrolase / phosphoribosyl-ATP pyrophosphohydrolase: hisIE (K9M53_11160).
3) Phosphoribosyl-AMP => 5-(5-Phospho-D-ribosylaminoformimino)-1-(5-phosphoribosyl)-imidazole-4-carboxamide. Phosphoribosyl-AMP + H2O <=> 5-(5-Phospho-D-ribosylaminoformimino)-1-(5-phosphoribosyl)-imidazole-4-carboxamide (R04037, EC 3.5.4.19). Catalysed by phosphoribosyl-AMP cyclohydrolase / phosphoribosyl-ATP pyrophosphohydrolase: hisIE.
4) 5-(5-Phospho-D-ribosylaminoformimino)-1-(5-phosphoribosyl)-imidazole-4-carboxamide <=> N-(5'-Phospho-D-1'-ribulosylformimino)-5-amino-1-(5''-phospho-D-ribosyl)-4-imidazolecarboxamide (R04640, EC 5.3.1.16). Catalysed by phosphoribosylformimino-5-aminoimidazole carboxamide ribotide isomerase: hisA (K9M53_11175).
5) N-(5'-Phospho-D-1'-ribulosylformimino)-5-amino-1-(5''-phospho-D-ribosyl)-4-imidazolecarboxamide => D-erythro-1-(Imidazol-4-yl)glycerol 3-phosphate. N-(5'-Phospho-D-1'-ribulosylformimino)-5-amino-1-(5''-phospho-D-ribosyl)-4-imidazolecarboxamide + L-Glutamine <=> D-erythro-1-(Imidazol-4-yl)glycerol 3-phosphate + 1-(5'-Phosphoribosyl)-5-amino-4-imidazolecarboxamide + L-Glutamate (R04558, EC 4.3.2.10). Catalysed by imidazole glycerol-phosphate synthase subunit HisF: hisF (K9M53_11170); imidazole glycerol-phosphate synthase subunit HisH: hisH (K9M53_11180).
6) D-erythro-1-(Imidazol-4-yl)glycerol 3-phosphate => 3-(Imidazol-4-yl)-2-oxopropyl phosphate. D-erythro-1-(Imidazol-4-yl)glycerol 3-phosphate <=> 3-(Imidazol-4-yl)-2-oxopropyl phosphate + H2O (R03457, EC 4.2.1.19). Catalysed by imidazoleglycerol-phosphate dehydratase / histidinol-phosphatase: hisB (K9M53_11185).
7) 3-(Imidazol-4-yl)-2-oxopropyl phosphate => L-Histidinol phosphate. L-Histidinol phosphate + 2-Oxoglutarate <=> 3-(Imidazol-4-yl)-2-oxopropyl phosphate + L-Glutamate (R03243, EC 2.6.1.9). Catalysed by histidinol-phosphate aminotransferase: hisC (K9M53_11190).
8) L-Histidinol phosphate => L-Histidinol. L-Histidinol phosphate + H2O <=> L-Histidinol + Orthophosphate (R03013, EC 3.1.3.15). Catalysed by imidazoleglycerol-phosphate dehydratase / histidinol-phosphatase: hisB.
9) L-Histidinol => L-Histidinal. L-Histidinol + NAD+ <=> L-Histidinal + NADH + H+ (R03012, EC 1.1.1.23). Catalysed by histidinol dehydrogenase: hisD (K9M53_11195).
10) L-Histidinal => L-Histidine. L-Histidinal + H2O + NAD+ <=> L-Histidine + NADH + H+ (R01163, EC 1.1.1.23). Catalysed by histidinol dehydrogenase: hisD.

## Tryptophan biosynthesis, chorismate => tryptophan (module M00023, complete in this genome)
1) Chorismate => Anthranilate. Chorismate + Ammonia <=> Anthranilate + Pyruvate + H2O (R00985, EC 4.1.3.27). Catalysed by anthranilate synthase component I: K9M53_09335; anthranilate synthase component II: K9M53_09330. Alternatively: Chorismate + L-Glutamine <=> Anthranilate + Pyruvate + L-Glutamate (R00986, EC 4.1.3.27). Catalysed by anthranilate synthase component I: K9M53_09335; anthranilate synthase component II: K9M53_09330.
2) Anthranilate => N-(5-Phospho-D-ribosyl)anthranilate. N-(5-Phospho-D-ribosyl)anthranilate + Diphosphate <=> Anthranilate + 5-Phospho-alpha-D-ribose 1-diphosphate (R01073, EC 2.4.2.18). Catalysed by anthranilate phosphoribosyltransferase: trpD (K9M53_09325).
3) N-(5-Phospho-D-ribosyl)anthranilate <=> 1-(2-Carboxyphenylamino)-1-deoxy-D-ribulose 5-phosphate (R03509, EC 5.3.1.24). Catalysed by phosphoribosylanthranilate isomerase: K9M53_09315.
4) 1-(2-Carboxyphenylamino)-1-deoxy-D-ribulose 5-phosphate => Indoleglycerol phosphate. 1-(2-Carboxyphenylamino)-1-deoxy-D-ribulose 5-phosphate <=> Indoleglycerol phosphate + CO2 + H2O (R03508, EC 4.1.1.48). Catalysed by indole-3-glycerol phosphate synthase: trpC (K9M53_09320).
5) Indoleglycerol phosphate => L-Tryptophan. L-Serine + Indoleglycerol phosphate <=> L-Tryptophan + D-Glyceraldehyde 3-phosphate + H2O (R02722, EC 4.2.1.20). Catalysed by tryptophan synthase alpha chain: trpA (K9M53_09285); tryptophan synthase beta chain: trpB (K9M53_09295).

## Glycolysis, core module involving three-carbon compounds (module M00002, complete in this genome)
1) Glycerone phosphate <=> D-Glyceraldehyde 3-phosphate. D-Glyceraldehyde 3-phosphate <=> Glycerone phosphate (R01015, EC 5.3.1.1). Catalysed by triosephosphate isomerase (TIM): tpiA (K9M53_11225).
2) D-Glyceraldehyde 3-phosphate <=> 3-Phospho-D-glyceroyl phosphate. D-Glyceraldehyde 3-phosphate + Orthophosphate + NAD+ <=> 3-Phospho-D-glyceroyl phosphate + NADH + H+ (R01061, EC 1.2.1.12). Catalysed by glyceraldehyde 3-phosphate dehydrogenase (phosphorylating): gap (K9M53_03225).
3) 3-Phospho-D-glyceroyl phosphate <=> 3-Phospho-D-glycerate. ATP + 3-Phospho-D-glycerate <=> ADP + 3-Phospho-D-glyceroyl phosphate (R01512, EC 2.7.2.3). Catalysed by phosphoglycerate kinase: K9M53_03220.
4) 3-Phospho-D-glycerate <=> 2-Phospho-D-glycerate. 2-Phospho-D-glycerate <=> 3-Phospho-D-glycerate (R01518, EC 5.4.2.12). Catalysed by 2,3-bisphosphoglycerate-independent phosphoglycerate mutase: gpmI (K9M53_14015).
5) 2-Phospho-D-glycerate <=> Phosphoenolpyruvate. 2-Phospho-D-glycerate <=> Phosphoenolpyruvate + H2O (R00658, EC 4.2.1.11). Catalysed by enolase 1/2/3: eno (K9M53_01495).
6) Phosphoenolpyruvate => Pyruvate. ATP + Pyruvate <=> ADP + Phosphoenolpyruvate (R00200, EC 2.7.1.40). Catalysed by pyruvate kinase: pyk (K9M53_05580).

## Threonine biosynthesis, aspartate => homoserine => threonine (module M00018, complete in this genome)
1) L-Aspartate => 4-Phospho-L-aspartate. Reaction R00480 (K9M53_02080, K9M53_12360, thrA), as in step 1 of module M00527.
2) 4-Phospho-L-aspartate => L-Aspartate 4-semialdehyde. Reaction R02291 (K9M53_01110), as in step 2 of module M00527.
3) L-Aspartate 4-semialdehyde => L-Homoserine. L-Homoserine + NAD+ <=> L-Aspartate 4-semialdehyde + NADH + H+ (R01773, EC 1.1.1.3). Catalysed by bifunctional aspartokinase / homoserine dehydrogenase 1: thrA. Alternatively: L-Homoserine + NADP+ <=> L-Aspartate 4-semialdehyde + NADPH + H+ (R01775, EC 1.1.1.3). Catalysed by bifunctional aspartokinase / homoserine dehydrogenase 1: thrA.
4) L-Homoserine => O-Phospho-L-homoserine. ATP + L-Homoserine <=> ADP + O-Phospho-L-homoserine (R01771, EC 2.7.1.39). Catalysed by homoserine kinase: K9M53_04905.
5) O-Phospho-L-homoserine => L-Threonine. O-Phospho-L-homoserine + H2O <=> L-Threonine + Orthophosphate (R01466, EC 4.2.3.1). Catalysed by threonine synthase: thrC (K9M53_04910), thrC (K9M53_15395).

## Pentose phosphate pathway, non-oxidative phase, fructose-6P => ribose-5P (module M00007, complete in this genome)
1) D-Fructose 6-phosphate + D-Glyceraldehyde 3-phosphate <=> D-Erythrose 4-phosphate + D-Xylulose 5-phosphate (R01067, EC 2.2.1.1). Catalysed by transketolase: K9M53_01375, K9M53_13120, K9M53_13125, K9M53_14620.
2) D-Erythrose 4-phosphate + D-Fructose 6-phosphate <=> Sedoheptulose 7-phosphate + D-Glyceraldehyde 3-phosphate. Sedoheptulose 7-phosphate + D-Glyceraldehyde 3-phosphate <=> D-Erythrose 4-phosphate + D-Fructose 6-phosphate (R08575, EC 2.2.1.2). Catalysed by transaldolase: fsa (K9M53_09350), K9M53_12220.
3) Sedoheptulose 7-phosphate + D-Glyceraldehyde 3-phosphate <=> D-Ribose 5-phosphate + D-Xylulose 5-phosphate (R01641, EC 2.2.1.1). Catalysed by transketolase: K9M53_01375, K9M53_13120, K9M53_13125, K9M53_14620.
4) D-Xylulose 5-phosphate <=> D-Ribulose 5-phosphate. D-Ribulose 5-phosphate <=> D-Xylulose 5-phosphate (R01529, EC 5.1.3.1). Catalysed by ribulose-phosphate 3-epimerase: rpe (K9M53_04310).
5) D-Ribulose 5-phosphate <=> D-Ribose 5-phosphate. D-Ribose 5-phosphate <=> D-Ribulose 5-phosphate (R01056, EC 5.3.1.6). Catalysed by ribose 5-phosphate isomerase B: rpiB (K9M53_00630), rpiB (K9M53_15170).

## Isoleucine biosynthesis, pyruvate => 2-oxobutanoate (module M00535, complete in this genome)
1) Pyruvate => (R)-2-Methylmalate. Acetyl-CoA + Pyruvate + H2O <=> (R)-2-Methylmalate + CoA (R07399, EC 2.3.3.21). Catalysed by (R)-citramalate synthase: K9M53_07210.
2) (R)-2-Methylmalate => 2-Methylmaleate. (R)-2-Methylmalate <=> 2-Methylmaleate + H2O (R03896, EC 4.2.1.35). Catalysed by 3-isopropylmalate/(R)-2-methylmalate dehydratase large subunit: leuC (K9M53_07220); 3-isopropylmalate/(R)-2-methylmalate dehydratase small subunit: leuD (K9M53_07215).
3) 2-Methylmaleate => D-erythro-3-Methylmalate. 2-Methylmaleate + H2O <=> D-erythro-3-Methylmalate (R03898, EC 4.2.1.35). Catalysed by 3-isopropylmalate/(R)-2-methylmalate dehydratase large subunit: leuC; 3-isopropylmalate/(R)-2-methylmalate dehydratase small subunit: leuD.
4) D-erythro-3-Methylmalate => 2-Oxobutanoate. 2-Oxobutanoate + CO2 + NADH + H+ <=> D-erythro-3-Methylmalate + NAD+ (R00994, EC 1.1.1.85). Catalysed by 3-isopropylmalate dehydrogenase: leuB (K9M53_04815), leuB (K9M53_07200).

## Citrate cycle, first carbon oxidation, oxaloacetate => 2-oxoglutarate (module M00010, complete in this genome)
1) Oxaloacetate + Acetyl-CoA => Citrate. Citrate + CoA <=> Acetyl-CoA + H2O + Oxaloacetate (R00351, EC 2.3.3.1). Catalysed by citrate synthase: K9M53_12920.
2) Citrate => Isocitrate. Citrate <=> cis-Aconitate + H2O (R01325, EC 4.2.1.3). Catalysed by aconitate hydratase A / 2-methylisocitrate dehydratase: K9M53_12240. Then: Isocitrate <=> cis-Aconitate + H2O (R01900, EC 4.2.1.3). Catalysed by aconitate hydratase A / 2-methylisocitrate dehydratase: K9M53_12240. Alternatively: Citrate <=> Isocitrate (R01324, EC 4.2.1.3). Catalysed by aconitate hydratase A / 2-methylisocitrate dehydratase: K9M53_12240.
3) Isocitrate => 2-Oxoglutarate. Isocitrate + NADP+ <=> Oxalosuccinate + NADPH + H+ (R01899, EC 1.1.1.42). Catalysed by isocitrate dehydrogenase: icd (K9M53_01975), K9M53_02055. Then: Oxalosuccinate <=> 2-Oxoglutarate + CO2 (R00268, EC 1.1.1.42). Catalysed by isocitrate dehydrogenase: icd, K9M53_02055. Alternatively: Isocitrate + NADP+ <=> 2-Oxoglutarate + CO2 + NADPH + H+ (R00267, EC 1.1.1.42). Catalysed by isocitrate dehydrogenase: icd, K9M53_02055.

## Cysteine biosynthesis, serine => cysteine (module M00021, complete in this genome)
1) L-Serine => O-Acetyl-L-serine. L-Serine + Acetyl-CoA <=> O-Acetyl-L-serine + CoA (R00586, EC 2.3.1.30). Catalysed by serine O-acetyltransferase: K9M53_04710.
2) O-Acetyl-L-serine + Hydrogen sulfide => L-Cysteine. O-Acetyl-L-serine + Hydrogen sulfide <=> L-Cysteine + Acetate (R00897, EC 2.5.1.47). Catalysed by cysteine synthase: cysK (K9M53_04715).

## Lysine biosynthesis, succinyl-DAP pathway, aspartate => lysine (module M00016, partly present)
1) L-Aspartate => 4-Phospho-L-aspartate. Reaction R00480 (K9M53_02080, K9M53_12360, thrA), as in step 1 of module M00527.
2) 4-Phospho-L-aspartate => L-Aspartate 4-semialdehyde. Reaction R02291 (K9M53_01110), as in step 2 of module M00527.
3) L-Aspartate 4-semialdehyde => (2S,4S)-4-Hydroxy-2,3,4,5-tetrahydrodipicolinate. Reaction R10147 (dapA), as in step 3 of module M00527.
4) (2S,4S)-4-Hydroxy-2,3,4,5-tetrahydrodipicolinate => 2,3,4,5-Tetrahydrodipicolinate. Reaction R04198 (dapB), as in step 4 of module M00527. Alternatively: Reaction R04199 (dapB), as in step 4 of module M00527.
5) 2,3,4,5-Tetrahydrodipicolinate => N-Succinyl-2-L-amino-6-oxoheptanedioate. Succinyl-CoA + 2,3,4,5-Tetrahydrodipicolinate + H2O <=> CoA + N-Succinyl-2-L-amino-6-oxoheptanedioate (R04365, EC 2.3.1.117). Catalysed by 2,3,4,5-tetrahydropyridine-2,6-dicarboxylate N-succinyltransferase: K9M53_03880.
6) N-Succinyl-2-L-amino-6-oxoheptanedioate => N-Succinyl-LL-2,6-diaminoheptanedioate. N-Succinyl-LL-2,6-diaminoheptanedioate + 2-Oxoglutarate <=> N-Succinyl-2-L-amino-6-oxoheptanedioate + L-Glutamate (R04475, EC 2.6.1.17). Catalysed by acetylornithine/N-succinyldiaminopimelate aminotransferase: K9M53_11770.
7) N-Succinyl-LL-2,6-diaminoheptanedioate => LL-2,6-Diaminoheptanedioate. Reaction R02734. No gene is listed for this step.
8) LL-2,6-Diaminoheptanedioate => meso-2,6-Diaminoheptanedioate. Reaction R02735 (dapF), as in step 6 of module M00527.
9) meso-2,6-Diaminoheptanedioate => L-Lysine. Reaction R00451 (lysA), as in step 7 of module M00527.

## Methionine biosynthesis, aspartate => homoserine => methionine (module M00017, partly present)
1) L-Aspartate => 4-Phospho-L-aspartate. Reaction R00480 (K9M53_02080, K9M53_12360, thrA), as in step 1 of module M00527.
2) 4-Phospho-L-aspartate => L-Aspartate 4-semialdehyde. Reaction R02291 (K9M53_01110), as in step 2 of module M00527.
3) L-Aspartate 4-semialdehyde => L-Homoserine. Reaction R01773 (thrA), as in step 3 of module M00018. Alternatively: Reaction R01775 (thrA), as in step 3 of module M00018.
4) L-Homoserine => O-Succinyl-L-homoserine. Succinyl-CoA + L-Homoserine <=> CoA + O-Succinyl-L-homoserine (R01777, EC 2.3.1.46). Catalysed by homoserine O-acetyltransferase/O-succinyltransferase: metX (K9M53_04785).
5) O-Succinyl-L-homoserine => L-Cystathionine. Reaction R03260. No gene is listed for this step.
6) From the product of step 3: L-Homoserine => O-Phospho-L-homoserine. Reaction R01771 (K9M53_04905), as in step 4 of module M00018.
7) O-Phospho-L-homoserine => L-Cystathionine. Reaction R13363. No gene is listed for this step.
8) L-Cystathionine => L-Homocysteine. L-Cystathionine + H2O <=> L-Homocysteine + Ammonia + Pyruvate (R01286, EC 4.4.1.13). Catalysed by cysteine-S-conjugate beta-lyase: K9M53_15885.
9) L-Homocysteine => L-Methionine. 5-Methyltetrahydrofolate + L-Homocysteine <=> Tetrahydrofolate + L-Methionine (R00946, EC 2.1.1.13). Catalysed by 5-methyltetrahydrofolate--homocysteine methyltransferase: metH (K9M53_00910), K9M53_00915. Alternatively: 5-Methyltetrahydropteroyltri-L-glutamate + L-Homocysteine <=> Tetrahydropteroyltri-L-glutamate + L-Methionine (R04405, EC 2.1.1.14). Catalysed by 5-methyltetrahydropteroyltriglutamate--homocysteine methyltransferase: metE (K9M53_00375).

## Arginine biosynthesis, glutamate => acetylcitrulline => arginine (module M00845, partly present)
1) L-Glutamate => N-Acetyl-L-glutamate. Reaction R00259. No gene is listed for this step.
2) N-Acetyl-L-glutamate => N-Acetyl-L-glutamate 5-phosphate. ATP + N-Acetyl-L-glutamate <=> ADP + N-Acetyl-L-glutamate 5-phosphate (R02649, EC 2.7.2.8). Catalysed by acetylglutamate kinase: argB (K9M53_11760).
3) N-Acetyl-L-glutamate 5-phosphate => N-Acetyl-L-glutamate 5-semialdehyde. N-Acetyl-L-glutamate 5-semialdehyde + Orthophosphate + NADP+ <=> N-Acetyl-L-glutamate 5-phosphate + NADPH + H+ (R03443, EC 1.2.1.38). Catalysed by N-acetyl-gamma-glutamyl-phosphate reductase: argC (K9M53_11775).
4) N-Acetyl-L-glutamate 5-semialdehyde => N-Acetylornithine. N-Acetylornithine + 2-Oxoglutarate <=> N-Acetyl-L-glutamate 5-semialdehyde + L-Glutamate (R02283, EC 2.6.1.11). Catalysed by acetylornithine/N-succinyldiaminopimelate aminotransferase: K9M53_11770.
5) N-Acetylornithine + Carbamoyl phosphate => N-Acetyl-L-citrulline. Reaction R07245. No gene is listed for this step.
6) N-Acetyl-L-citrulline => L-Citrulline. N-Acetyl-L-citrulline + H2O <=> Acetate + L-Citrulline (R09107, EC 3.5.1.16). Catalysed by acetylornithine deacetylase: K9M53_11755.
7) L-Citrulline + L-Aspartate => N-(L-Arginino)succinate. ATP + L-Citrulline + L-Aspartate <=> AMP + Diphosphate + N-(L-Arginino)succinate (R01954, EC 6.3.4.5). Catalysed by argininosuccinate synthase: argG (K9M53_11780).
8) N-(L-Arginino)succinate => L-Arginine + Fumarate. N-(L-Arginino)succinate <=> Fumarate + L-Arginine (R01086, EC 4.3.2.1). Catalysed by argininosuccinate lyase: argH (K9M53_11750).

## Shikimate pathway, phosphoenolpyruvate + erythrose-4P => chorismate (module M00022, partly present)
1) Phosphoenolpyruvate + D-Erythrose 4-phosphate => 2-Dehydro-3-deoxy-D-arabino-heptonate 7-phosphate. Reaction R01826. No gene is listed for this step.
2) 2-Dehydro-3-deoxy-D-arabino-heptonate 7-phosphate => 3-Dehydroquinate. 2-Dehydro-3-deoxy-D-arabino-heptonate 7-phosphate <=> 3-Dehydroquinate + Orthophosphate (R03083, EC 4.2.3.4). Catalysed by 3-dehydroquinate synthase: aroB (K9M53_07500).
3) 3-Dehydroquinate => 3-Dehydroshikimate. 3-Dehydroquinate <=> 3-Dehydroshikimate + H2O (R03084, EC 4.2.1.10). Catalysed by 3-dehydroquinate dehydratase II: K9M53_04375.
4) 3-Dehydroshikimate => Shikimate. Reaction R02413. No gene is listed for this step.
5) Shikimate => Shikimate 3-phosphate. ATP + Shikimate <=> ADP + Shikimate 3-phosphate (R02412, EC 2.7.1.71). Catalysed by shikimate kinase: K9M53_04380.
6) Shikimate 3-phosphate => 5-O-(1-Carboxyvinyl)-3-phosphoshikimate. Phosphoenolpyruvate + Shikimate 3-phosphate <=> Orthophosphate + 5-O-(1-Carboxyvinyl)-3-phosphoshikimate (R03460, EC 2.5.1.19). Catalysed by 3-phosphoshikimate 1-carboxyvinyltransferase: aroA (K9M53_07505).
7) 5-O-(1-Carboxyvinyl)-3-phosphoshikimate => Chorismate. 5-O-(1-Carboxyvinyl)-3-phosphoshikimate <=> Chorismate + Orthophosphate (R01714, EC 4.2.3.5). Catalysed by chorismate synthase: K9M53_07510.

## Phenylalanine biosynthesis, chorismate => phenylpyruvate => phenylalanine (module M00024, partly present)
1) Chorismate <=> Prephenate (R01715, EC 5.4.99.5). Catalysed by chorismate mutase: K9M53_07495.
2) Prephenate => Phenylpyruvate. Prephenate <=> Phenylpyruvate + H2O + CO2 (R01373, EC 4.2.1.51). Catalysed by prephenate dehydratase: K9M53_07480.
3) Phenylpyruvate => L-Phenylalanine. L-Phenylalanine + 2-Oxoglutarate <=> Phenylpyruvate + L-Glutamate (R00694, EC 2.6.1.1, 2.6.1.9). Catalysed by aspartate aminotransferase: K9M53_03245, K9M53_07905; histidinol-phosphate aminotransferase: hisC.

## Tyrosine biosynthesis, chorismate => HPP => tyrosine (module M00025, partly present)
1) Chorismate => Prephenate. Reaction R01715 (K9M53_07495), as in step 1 of module M00024.
2) Prephenate => 3-(4-Hydroxyphenyl)pyruvate. Prephenate + NAD+ <=> 3-(4-Hydroxyphenyl)pyruvate + CO2 + NADH + H+ (R01728, EC 1.3.1.12). Catalysed by prephenate dehydrogenase: K9M53_07490.
3) 3-(4-Hydroxyphenyl)pyruvate => L-Tyrosine. L-Tyrosine + 2-Oxoglutarate <=> 3-(4-Hydroxyphenyl)pyruvate + L-Glutamate (R00734, EC 2.6.1.1, 2.6.1.9). Catalysed by aspartate aminotransferase: K9M53_03245, K9M53_07905; histidinol-phosphate aminotransferase: hisC.

## Serine biosynthesis, glycerate-3P => serine (module M00020, partly present)
1) 3-Phospho-D-glycerate <=> 3-Phosphonooxypyruvate. 3-Phospho-D-glycerate + NAD+ <=> 3-Phosphonooxypyruvate + NADH + H+ (R01513, EC 1.1.1.95). Catalysed by D-3-phosphoglycerate dehydrogenase / 2-oxoglutarate reductase: serA (K9M53_08080), K9M53_14320.
2) 3-Phosphonooxypyruvate <=> O-Phospho-L-serine. O-Phospho-L-serine + 2-Oxoglutarate <=> 3-Phosphonooxypyruvate + L-Glutamate (R04173, EC 2.6.1.52). Catalysed by phosphoserine aminotransferase: serC (K9M53_00515).
3) O-Phospho-L-serine => L-Serine. Reaction R00582. No gene is listed for this step.

## Formaldehyde assimilation, ribulose monophosphate pathway (module M00345, partly present)
1) D-Ribulose 5-phosphate + Formaldehyde <=> D-arabino-Hex-3-ulose 6-phosphate. Reaction R05338. No gene is listed for this step.
2) D-arabino-Hex-3-ulose 6-phosphate <=> D-Fructose 6-phosphate. Reaction R05339. No gene is listed for this step.
3) D-Fructose 6-phosphate <=> D-Fructose 1,6-bisphosphate. ATP + D-Fructose 6-phosphate <=> ADP + D-Fructose 1,6-bisphosphate (R00756, EC 2.7.1.11). Catalysed by 6-phosphofructokinase 1: pfkA (K9M53_05585).
4) D-Fructose 1,6-bisphosphate <=> D-Glyceraldehyde 3-phosphate. D-Fructose 1,6-bisphosphate <=> Glycerone phosphate + D-Glyceraldehyde 3-phosphate (R01068, EC 4.1.2.13). Catalysed by fructose-bisphosphate aldolase, class II: fbaA (K9M53_06730).

## Further reactions
* L-Threonine => 2-Oxobutanoate. L-Threonine <=> 2-Oxobutanoate + Ammonia (R00996, EC 4.3.1.19). Catalysed by threonine dehydratase: ilvA (K9M53_04860).
* L-Methionine => S-Adenosyl-L-methionine. Orthophosphate + Diphosphate + S-Adenosyl-L-methionine <=> ATP + L-Methionine + H2O (R00177, EC 2.5.1.6). Catalysed by S-adenosylmethionine synthetase: metK (K9M53_10735).
* N-Acetylornithine => L-Ornithine. N-Acetylornithine + H2O <=> Acetate + L-Ornithine (R00669, EC 3.5.1.16). Catalysed by acetylornithine deacetylase: K9M53_11755.
* (S)-1-Pyrroline-5-carboxylate => L-Proline. L-Proline + NADP+ <=> (S)-1-Pyrroline-5-carboxylate + NADPH + H+ (R01251, EC 1.5.1.2). Catalysed by pyrroline-5-carboxylate reductase: proC (K9M53_12390).
* L-Arogenate => L-Phenylalanine. L-Arogenate <=> L-Phenylalanine + H2O + CO2 (R00691, EC 4.2.1.51). Catalysed by prephenate dehydratase: K9M53_07480.
* L-Serine + L-Homocysteine => L-Cystathionine. L-Serine + L-Homocysteine <=> L-Cystathionine + H2O (R01290, EC 4.2.1.22). Catalysed by cystathionine beta-synthase: K9M53_06735.
* D-Ribose 5-phosphate => 5-Phospho-alpha-D-ribose 1-diphosphate. ATP + D-Ribose 5-phosphate <=> AMP + 5-Phospho-alpha-D-ribose 1-diphosphate (R01049, EC 2.7.6.1). Catalysed by ribose-phosphate pyrophosphokinase: K9M53_02565.
* 3-Methyl-2-oxobutanoic acid => alpha-Isopropylmalate. alpha-Isopropylmalate + CoA <=> Acetyl-CoA + 3-Methyl-2-oxobutanoic acid + H2O (R01213, EC 2.3.3.13). Catalysed by 2-isopropylmalate synthase: K9M53_04810.
* alpha-Isopropylmalate => (2R,3S)-3-Isopropylmalate. (2R,3S)-3-Isopropylmalate <=> alpha-Isopropylmalate (R10170, EC 4.2.1.33). Catalysed by 3-isopropylmalate/(R)-2-methylmalate dehydratase large subunit: leuC; 3-isopropylmalate/(R)-2-methylmalate dehydratase small subunit: leuD.
* (2R,3S)-3-Isopropylmalate => 4-Methyl-2-oxopentanoate. (2R,3S)-3-Isopropylmalate + NAD+ <=> 4-Methyl-2-oxopentanoate + CO2 + NADH + H+ (R10052, EC 1.1.1.85). Catalysed by 3-isopropylmalate dehydrogenase: leuB.
* L-Aspartate <=> Oxaloacetate. L-Aspartate + 2-Oxoglutarate <=> Oxaloacetate + L-Glutamate (R00355, EC 2.6.1.1). Catalysed by aspartate aminotransferase: K9M53_03245, K9M53_07905.
* L-Aspartate => L-Asparagine. ATP + L-Aspartate + L-Glutamine + H2O <=> AMP + Diphosphate + L-Asparagine + L-Glutamate (R00578, EC 6.3.5.4). Catalysed by asparagine synthase (glutamine-hydrolysing): asnB (K9M53_00665), asnB (K9M53_00710), asnB (K9M53_07300), asnB (K9M53_15890).
* L-Glutamate => L-Glutamine. ATP + L-Glutamate + Ammonia <=> ADP + Orthophosphate + L-Glutamine (R00253, EC 6.3.1.2). Catalysed by glutamine synthetase: K9M53_02945, K9M53_12365, K9M53_12370.
* L-Glutamine => L-Glutamate. 2 L-Glutamate + NADP+ <=> L-Glutamine + 2-Oxoglutarate + NADPH + H+ (R00114, EC 1.4.1.13). Catalysed by glutamate synthase (NADPH) large chain: gltB (K9M53_04865); glutamate synthase (NADPH) small chain: K9M53_04870.
* L-Threonine <=> Glycine. L-Threonine <=> Glycine + Acetaldehyde (R00751, EC 4.1.2.48). Catalysed by threonine aldolase: K9M53_08945.
* Glycine <=> L-Serine. 5,10-Methylenetetrahydrofolate + Glycine + H2O <=> Tetrahydrofolate + L-Serine (R00945, EC 2.1.2.1). Catalysed by glycine hydroxymethyltransferase: K9M53_02510.
* L-Serine => Pyruvate. L-Serine <=> Pyruvate + Ammonia (R00220, EC 4.3.1.19). Catalysed by threonine dehydratase: ilvA.
* (S)-1-Pyrroline-5-carboxylate => L-Proline. L-Proline + NAD+ <=> (S)-1-Pyrroline-5-carboxylate + NADH + H+ (R01248, EC 1.5.1.2). Catalysed by pyrroline-5-carboxylate reductase: proC.
* O-Phospho-L-serine => L-Cysteine. O-Phospho-L-serine + Hydrogen sulfide <=> L-Cysteine + Orthophosphate (R07274, EC 2.5.1.47). Catalysed by cysteine synthase: cysK.
* O-Acetyl-L-serine => S-Sulfo-L-cysteine. O-Acetyl-L-serine + Thiosulfate <=> S-Sulfo-L-cysteine + Acetate (R03132, EC 2.5.1.144). Catalysed by S-sulfo-L-cysteine synthase (O-acetyl-L-serine-dependent): cysM (K9M53_11435).
* L-Histidinol => L-Histidine. L-Histidinol + 2 NAD+ + H2O <=> L-Histidine + 2 NADH + 2 H+ (R01158, EC 1.1.1.23). Catalysed by histidinol dehydrogenase: hisD.
* L-Leucine <=> 4-Methyl-2-oxopentanoate. L-Leucine + 2-Oxoglutarate <=> 4-Methyl-2-oxopentanoate + L-Glutamate (R01090, EC 2.6.1.42). Catalysed by branched-chain amino acid aminotransferase: K9M53_02620, pabC.

## Modules complete in this genome
* Lysine biosynthesis, DAP aminotransferase pathway, aspartate => lysine (M00527)
* Valine/isoleucine biosynthesis, pyruvate => valine / 2-oxobutanoate => isoleucine (M00019)
* Cysteine biosynthesis, serine => cysteine (M00021)
* Tryptophan biosynthesis, chorismate => tryptophan (M00023)
* Histidine biosynthesis, PRPP => histidine (M00026)
* Citrate cycle, first carbon oxidation, oxaloacetate => 2-oxoglutarate (M00010)
* Glycolysis, core module involving three-carbon compounds (M00002)
* PRPP biosynthesis, ribose-5P => PRPP (M00005)
* Pentose phosphate pathway, non-oxidative phase, fructose-6P => ribose-5P (M00007)
* Threonine biosynthesis, aspartate => homoserine => threonine (M00018)
* Isoleucine biosynthesis, pyruvate => 2-oxobutanoate (M00535)
* Isoleucine biosynthesis, threonine => 2-oxobutanoate => isoleucine (M00570)
* Leucine biosynthesis, 2-oxoisovalerate => 2-oxoisocaproate (M00432)
